One subsystem of Path2Models BMID000000142593, a genome-scale metabolic model of Brucella melitensis NI: 18 reactions and 12 genes.
The model assigns no subsystems; reactions are grouped by the KEGG pathway of their KEGG reaction, so a group may be only a fragment of its pathway. Arrows are two-way because the pipeline did not curate directions.

1. S-adenosyl-L-methionine:3-(all-trans-octaprenyl)benzene-1,2-diol 2-O-methyltransferase, EC 2.1.1.222, 2.1.1.64
   H(+) + 2-methoxy-6-(all-trans-octaprenyl)phenol + S-adenosyl-L-homocysteine <-> S-adenosyl-L-methionine + 3-(all-trans-octaprenyl)benzene-1,2-diol  (intracellular)
   Genes: BMNI_I1782

2. R04987, EC 1.14.13.-
   3-(all-trans-octaprenyl)benzene-1,2-diol + H2O + NADP(+) <-> H(+) + 2-octaprenylphenol + dioxygen + NADPH  (intracellular)
   Genes: BMNI_II1008

3. 3-octaprenyl-4-hydroxybenzoate carboxy-lyase, EC 4.1.1.-
   H(+) + 4-hydroxy-3-octaprenylbenzoate <-> CO(2) + 2-octaprenylphenol  (intracellular)
   Genes: BMNI_II0280 or BMNI_II0281

4. 4-hydroxy-3-polyprenylbenzoate carboxy-lyase, EC 4.1.1.-
   H(+) + 4-Hydroxy-3-polyprenylbenzoate <-> CO(2) + 2-Polyprenylphenol  (intracellular)
   Genes: BMNI_II0280 or BMNI_II0281

5. 2-polyprenylphenol,NADPH:oxygen oxidoreductase (6-hydroxylating)
   H2O + NADP(+) + 2-Polyprenyl-6-hydroxyphenol <-> H(+) + dioxygen + 2-Polyprenylphenol + NADPH  (intracellular)
   Genes: BMNI_II1008

6. R08773, EC 1.14.13.-
   H2O + 2-Polyprenyl-6-methoxy-1,4-benzoquinone <-> dioxygen + 2-Polyprenyl-6-methoxyphenol  (intracellular)
   Genes: BMNI_I1805 or BMNI_II0539

7. S-adenosyl-L-methionine:3-polyprenylcatechol 1-O-methyltransferase, EC 2.1.1.222
   H(+) + S-adenosyl-L-homocysteine + 2-Polyprenyl-6-methoxyphenol <-> S-adenosyl-L-methionine + 2-Polyprenyl-6-hydroxyphenol  (intracellular)
   Genes: BMNI_I1782

8. R08781, EC 2.1.1.114, 2.1.1.64
   S-adenosyl-L-homocysteine + Ubiquinone <-> S-adenosyl-L-methionine + 2-Polyprenyl-3-methyl-5-hydroxy-6-methoxy-1,4-benzoquinone  (intracellular)
   Genes: BMNI_I1782

9. R05614, EC 2.1.1.64
   H(+) + S-adenosyl-L-homocysteine + Ubiquinone-8 <-> S-adenosyl-L-methionine + 5-hydroxy-6-methoxy-3-methyl-2-octaprenyl-1,4-benzoquinone  (intracellular)
   Genes: BMNI_I1782

10. R06859, EC 2.1.1.163
   H(+) + Phylloquinone + S-adenosyl-L-homocysteine <-> S-adenosyl-L-methionine + demethylphylloquinone  (intracellular)
   Genes: BMNI_II1009

11. S-adenosyl-L-methione:demethylmenaquinone methyltransferase, EC 2.1.1.163
   H(+) + S-adenosyl-L-homocysteine + Menaquinone <-> S-adenosyl-L-methionine + 2-Demethylmenaquinone  (intracellular)
   Genes: BMNI_II1009

12. R08774, EC 2.1.1.201
   S-adenosyl-L-homocysteine + 2-Polyprenyl-3-methyl-6-methoxy-1,4-benzoquinone <-> S-adenosyl-L-methionine + 2-Polyprenyl-6-methoxy-1,4-benzoquinone  (intracellular)
   Genes: BMNI_II1009

13. methyltransferase, EC 2.1.1.163, 2.1.1.201
   H(+) + S-adenosyl-L-homocysteine + 2-Octaprenyl-3-methyl-6-methoxy-1,4-benzoquinone <-> S-adenosyl-L-methionine + 6-methoxy-2-octaprenyl-1,4-benzoquinone  (intracellular)
   Genes: BMNI_II1009

14. R04989, EC 1.14.13.-
   2-methoxy-6-(all-trans-octaprenyl)phenol + dioxygen + NADPH <-> 6-methoxy-2-octaprenyl-1,4-benzoquinone + H2O + NADP(+)  (intracellular)
   Genes: BMNI_I1805 or BMNI_II0539

15. chorismate hydroxymutase, EC 5.4.4.2, 5.4.99.6
   chorismate(2-) <-> isochorismate(2-)  (intracellular)
   Genes: BMNI_II0016

16. L-tyrosine:2-oxoglutarate aminotransferase, EC 2.6.1.1, 2.6.1.5, 2.6.1.57, 2.6.1.9
   2-oxoglutarate + L-tyrosine zwitterion <-> 3-(4-hydroxyphenyl)pyruvate + L-glutamate  (intracellular)
   Genes: BMNI_I1443 or BMNI_I0638 or BMNI_I1891

17. Polyisopentenylpyrolinate:4-hydroxybenzoate nonaprenyltransferase, EC 2.5.1.-, 2.5.1.39
   H(+) + diphosphate(3-) + 4-Hydroxy-3-polyprenylbenzoate <-> 4-hydroxybenzoate + all-trans-Polyprenyl diphosphate  (intracellular)
   Genes: BMNI_I0430

18. all-trans-octaprenyl-diphosphate:4-hydroxybenzoate 3-octaprenyltransferase, EC 2.5.1.-, 2.5.1.39
   4-hydroxybenzoate + all-trans-Octaprenyl diphosphate <-> diphosphate(3-) + 4-hydroxy-3-octaprenylbenzoate  (intracellular)
   Genes: BMNI_I0430

Subsystem: Ubiquinone and other terpenoid-quinone biosynthesis